One subsystem of BR_RA_Cellulose (itsamit/BovineGut), a genome-scale metabolic model of an organism or community that the file does not name: 20 reactions and 26 genes.
The model file names no subsystems; reactions are grouped by the subsystem or pathway that their identifiers have in BiGG, VMH, KEGG or MetaCyc, so a group may be only a fragment of its pathway.

reaction | equation | compartment | EC | gene rule | PMID
UDP-N-acetylmuramate:NADP+ oxidoreductase | UDP-MurNAc + NADP ⇌ UDP-N-acetylglucosamine enolpyruvate + NADPH + H+ | c0br | 1.1.1.158, 1.3.1.98 | fig|6666666.1104739.peg.971 | -
Phosphoenolpyruvate UDP N acetyl D glucosamine 1 carboxyvinyl transferase | UDP-N-acetylglucosamine + Phosphoenolpyruvate ⇌ Phosphate + UDP-N-acetylglucosamine enolpyruvate | c0br | 2.5.1.7 | fig|6666666.1104739.peg.1614 | -
Acetyl-CoA:D-glucosamine-1-phosphate N-acetyltransferase | D-Glucosamine1-phosphate + Acetyl-CoA → N-Acetyl-D-glucosamine1-phosphate + CoA + H+ | c0br | 2.3.1.157 | (fig|6666666.1104739.peg.352) and (fig|6666666.1104739.peg.352) | -
UTP:N-acetyl-alpha-D-glucosamine-1-phosphate uridylyltransferase | UTP + N-Acetyl-D-glucosamine1-phosphate ⇌ PPi + UDP-N-acetylglucosamine | c0br | 2.7.7.23 | ((fig|6666666.1104739.peg.352) and (fig|6666666.1104739.peg.352)) or fig|6666666.1104739.peg.188 | -
UDP-N-acetyl-D-glucosamine 4-epimerase | UDP-N-acetylglucosamine ⇌ UDP-N-acetyl-D-galactosamine | c0br | 5.1.3.2, 5.1.3.7 | fig|6666666.1104739.peg.874 | -
D-Glucosamine 1-phosphate 1,6-phosphomutase | D-Glucosamine1-phosphate ⇌ D-Glucosamine phosphate | c0br | 5.4.2.10 | fig|6666666.1104739.peg.1384 | -
UDP 4 deoxy 4 formamido L arabinose undecaprenyl phosphate 4 deoxy 4 formamido L arabinosyltransferase | UDP-L-Ara4FN + H+ + Undecaprenylphosphate ⇌ Undecaprenyl phosphate alpha-L-Ara4FN + UDP | c0ra | 2.4.2.-, 2.7.8.30 | fig|6666666.1104744.peg.2850 | -
N-Acetyl-D-glucosamine-6-phosphate amidohydrolase | N-Acetyl-D-glucosamine 6-phosphate + H2O ⇌ Acetate + D-Glucosamine phosphate | c0ra | 3.5.1.25 | fig|6666666.1104744.peg.2795 | -
D-Glucosamine 1-phosphate 1,6-phosphomutase | D-Glucosamine1-phosphate ⇌ D-Glucosamine phosphate | c0ra | 5.4.2.10 | fig|6666666.1104744.peg.2762 | -
UDP glucose 4 6 hydro lyase UDP 4 dehydro 6 deoxy D glucose forming | UDP-glucose ⇌ UDP-4-oxo-6-deoxy-D-glucose + H2O | c0ra | 4.2.1.76 | fig|6666666.1104744.peg.208 | -
UDP-N-acetylmuramate:NADP+ oxidoreductase | UDP-MurNAc + NADP ⇌ UDP-N-acetylglucosamine enolpyruvate + NADPH + H+ | c0ra | 1.1.1.158, 1.3.1.98 | fig|6666666.1104744.peg.1079 | -
Phosphoenolpyruvate UDP N acetyl D glucosamine 1 carboxyvinyl transferase | UDP-N-acetylglucosamine + Phosphoenolpyruvate ⇌ Phosphate + UDP-N-acetylglucosamine enolpyruvate | c0ra | 2.5.1.7 | fig|6666666.1104744.peg.2774 or fig|6666666.1104744.peg.3304 | -
chitobiose N acetylglucosaminohydrolase | Chitobiose + H2O → 2 N-Acetyl-D-glucosamine | c0ra | 3.2.1.52 | fig|6666666.1104744.peg.2241 or fig|6666666.1104744.peg.3989 | -
N acetyl D glucosamine 2 epimerase | N-Acetyl-D-glucosamine ⇌ N-Acetyl-D-mannosamine | c0ra | 2.7.1.59, 5.1.3.8 | fig|6666666.1104744.peg.23 | -
Acetyl-CoA:D-glucosamine-1-phosphate N-acetyltransferase | D-Glucosamine1-phosphate + Acetyl-CoA → N-Acetyl-D-glucosamine1-phosphate + CoA + H+ | c0ra | 2.3.1.157 | (fig|6666666.1104744.peg.625) and (fig|6666666.1104744.peg.4108 or fig|6666666.1104744.peg.3912 or fig|6666666.1104744.peg.625) | -
UTP:N-acetyl-alpha-D-glucosamine-1-phosphate uridylyltransferase | UTP + N-Acetyl-D-glucosamine1-phosphate ⇌ PPi + UDP-N-acetylglucosamine | c0ra | 2.7.7.23 | ((fig|6666666.1104744.peg.625) and (fig|6666666.1104744.peg.4108 or fig|6666666.1104744.peg.625 or fig|6666666.1104744.peg.3912)) or fig|6666666.1104744.peg.270 | -
UDP-N-acetyl-D-glucosamine 4-epimerase | UDP-N-acetylglucosamine ⇌ UDP-N-acetyl-D-galactosamine | c0ra | 5.1.3.2, 5.1.3.7 | fig|6666666.1104744.peg.3893 or fig|6666666.1104744.peg.1367 or fig|6666666.1104744.peg.4176 or fig|6666666.1104744.peg.334 | -
UDP-N-acetyl-D-glucosamine 2-epimerase | UDP-N-acetylglucosamine → UDP-N-acetyl-D-mannosamine | c0ra | 5.1.3.14 | unknown gene | -
ATP:D-galacturonate 1-phosphotransferase | ATP + D-Galacturonate ⇌ D-Galacturonate 1-phosphate + ADP + H+ | c0ra | 2.7.1.44 | fig|6666666.1104744.peg.1021 | -
UDP-N-acetyl-D-glucosaminuronate 4-epimerase | UDP-N-acetyl-D-glucosaminouronate ⇌ UDP-N-acetyl-D-galactosaminuronic acid | c0ra | 5.1.3.- | fig|6666666.1104744.peg.440 | -

Genes: fig|6666666.1104739.peg.874, fig|6666666.1104739.peg.971, fig|6666666.1104739.peg.1614, fig|6666666.1104739.peg.352, fig|6666666.1104739.peg.1384, fig|6666666.1104739.peg.188, fig|6666666.1104744.peg.2850, fig|6666666.1104744.peg.3893, fig|6666666.1104744.peg.1367, fig|6666666.1104744.peg.4176, fig|6666666.1104744.peg.334, fig|6666666.1104744.peg.2795, fig|6666666.1104744.peg.208, fig|6666666.1104744.peg.1079, fig|6666666.1104744.peg.2774, fig|6666666.1104744.peg.3304, fig|6666666.1104744.peg.2241, fig|6666666.1104744.peg.3989, fig|6666666.1104744.peg.625, fig|6666666.1104744.peg.4108, fig|6666666.1104744.peg.3912, fig|6666666.1104744.peg.1021, fig|6666666.1104744.peg.23, fig|6666666.1104744.peg.2762, fig|6666666.1104744.peg.440, fig|6666666.1104744.peg.270

Subsystem: Amino sugar and nucleotide sugar metabolism